Pathway: Glycerolipid metabolism - Propionibacterium freudenreichii subsp. freudenreichii DSM 20271
KEGG pathway pfre00561
Organism: Propionibacterium freudenreichii subsp. freudenreichii DSM 20271 (Prokaryotes > Bacteria > Actinomycetota > Propionibacterium)
The steps and any description are KEGG's general ones. This genome's genes are matched to them by orthology.
Class: Metabolism > Lipid metabolism

## Reactions
* 1-Acyl-sn-glycerol 3-phosphate => Phosphatidate. Phosphatidate + CoA <=> 1-Acyl-sn-glycerol 3-phosphate + Acyl-CoA (R02241, EC 2.3.1.51). Catalysed by 1-acyl-sn-glycerol-3-phosphate acyltransferase: RM25_0076, RM25_1490, RM25_1491.
* UDP-glucose => UDP-6-sulfoquinovose. UDP-glucose + Sulfite <=> UDP-6-sulfoquinovose + H2O (R05775, EC 3.13.1.1). Catalysed by UDP-sulfoquinovose synthase: RM25_0005.
* sn-Glycerol 3-phosphate => Glycerol. sn-Glycerol 3-phosphate + H2O <=> Glycerol + Orthophosphate (R00841, EC 3.1.3.21). Catalysed by glycerol-1-phosphatase: RM25_1308.
* Glycerol => sn-Glycerol 3-phosphate. ATP + Glycerol <=> ADP + sn-Glycerol 3-phosphate (R00847, EC 2.7.1.30). Catalysed by glycerol kinase: RM25_1381.
* 1,2-Diacyl-sn-glycerol => Phosphatidate. ATP + 1,2-Diacyl-sn-glycerol <=> ADP + Phosphatidate (R02240, EC 2.7.1.107). Catalysed by diacylglycerol kinase (ATP): RM25_1286.
* Glycerone => Glycerone phosphate. Phosphoenolpyruvate + Glycerone <=> Pyruvate + Glycerone phosphate (R01012, EC 2.7.1.121). Catalysed by phosphoenolpyruvate---glycerone phosphotransferase subunit DhaK: RM25_0763; phosphoenolpyruvate---glycerone phosphotransferase subunit DhaL: RM25_0764.
* D-Glyceraldehyde <=> D-Glycerate. D-Glyceraldehyde + NAD+ + H2O <=> D-Glycerate + NADH + H+ (R01752, EC 1.2.1.3). Catalysed by aldehyde dehydrogenase (NAD+): RM25_1838.
* D-Glycerate => 2-Phospho-D-glycerate. D-Glycerate + ATP <=> 2-Phospho-D-glycerate + ADP (R08572, EC 2.7.1.165). Catalysed by glycerate 2-kinase: RM25_1569, RM25_1504.
